Arginine and proline metabolism in Clostridium sp. CAG:43
Subsystem of 1262805.0 (lanl/friendlyNets), a genome-scale metabolic model of Clostridium sp. CAG:43. It holds 21 reactions and 20 genes.
The model file names no subsystems; reactions are grouped by the subsystem or pathway that their identifiers have in BiGG, VMH, KEGG or MetaCyc, so a group may be only a fragment of its pathway.

1. trans-4-Hydroxy-L-proline 2-epimerase, EC 5.1.1.8
   trans-4-Hydroxy-L-proline <-> cis-4-Hydroxy-D-proline  (cytosol)
   Genes: CDD54528.1

2. N2-Acetyl-L-ornithine:2-oxoglutarate aminotransferase, EC 2.6.1.11
   2-Oxoglutarate + N-Acetylornithine <-> 2-Acetamido-5-oxopentanoate + L-Glutamate  (cytosol)
   Genes: CDD60185.1

3. Acetyl-CoA:L-glutamate N-acetyltransferase, EC 2.3.1.1
   Acetyl-CoA + L-Glutamate -> N-Acetyl-L-glutamate + CoA + H+  (cytosol)
   Genes: CDD60189.1 or CDD59996.1 or CDD54724.1

4. N2-Acetyl-L-ornithine:L-glutamate N-acetyltransferase, EC 2.3.1.35
   N-Acetylornithine + L-Glutamate <-> Ornithine + N-Acetyl-L-glutamate  (cytosol)
   Genes: CDD60189.1

5. L-ornithine carboxy-lyase (putrescine-forming), EC 4.1.1.17
   Ornithine + H+ -> Putrescine + CO2  (cytosol)
   Genes: CDD58504.1

6. carboxyspermidine:NADP+ oxidoreductase, EC 1.5.1.-, 1.5.1.43
   NADPH + H+ + Putrescine + L-Aspartate4-semialdehyde <-> H2O + NADP + (2S)-2-amino-5-[(3-aminopropyl)amino]pentanoate  (cytosol)
   Genes: CDD59034.1

7. carboxyspermidine carboxy-lyase (spermidine-forming), EC 4.1.1.-, 4.1.1.96
   (2S)-2-amino-5-[(3-aminopropyl)amino]pentanoate + H+ -> CO2 + Spermidine  (cytosol)
   Genes: CDD59020.1

8. L-ornithine ammonia-lyase (cyclizing; L-proline-forming), EC 4.3.1.12
   Ornithine -> NH3 + L-Proline  (cytosol)
   Genes: CDD54531.1

9. L-Proline:NADP+ 5-oxidoreductase, EC 1.5.1.2
   NADP + L-Proline <-> 1-Pyrroline-5-carboxylate + NADPH + 2 H+  (cytosol)
   Genes: CDD55974.1

10. L-Proline:NAD+ 5-oxidoreductase, EC 1.5.1.2
   NAD + L-Proline <-> NADH + 2 H+ + 1-Pyrroline-5-carboxylate  (cytosol)
   Genes: CDD55974.1

11. N2-Acetyl-L-ornithine amidohydrolase, EC 3.5.1.14, 3.5.1.16
   H2O + N-Acetylornithine <-> Acetate + Ornithine  (cytosol)
   Genes: CDD56293.1

12. N-acetyl-L-citrulline amidohydrolase, EC 3.5.1.16
   N-Acetyl-L-citrulline + H2O <-> Acetate + Citrulline  (cytosol)
   Genes: CDD56293.1

13. Carbamoyl-phosphate:L-ornithine carbamoyltransferase, EC 2.1.3.3
   Ornithine + Carbamoylphosphate -> Phosphate + H+ + Citrulline  (cytosol)
   Genes: CDD60184.1

14. ATP:N-acetyl-L-glutamate 5-phosphotransferase, EC 2.7.2.8
   ATP + N-Acetyl-L-glutamate <-> n-acetylglutamyl-phosphate + ADP  (cytosol)
   Genes: CDD60187.1

15. N-acetyl-L-glutamate-5-semialdehyde:NADP+ 5-oxidoreductase (phosphrylating), EC 1.2.1.38
   NADPH + H+ + n-acetylglutamyl-phosphate -> NADP + Phosphate + 2-Acetamido-5-oxopentanoate  (cytosol)
   Genes: CDD54695.1

16. 4-Guanidinobutanamide amidohydrolase, EC 3.5.1.4
   4-Guanidinobutanamide + H2O -> 4-Guanidinobutanoate + NH3  (cytosol)
   Genes: CDD54680.1

17. L-arginine carboxy-lyase (agmatine-forming), EC 4.1.1.19
   L-Arginine + H+ -> Agmatine + CO2  (cytosol)
   Genes: CDD58504.1 or CDD59045.1

18. Agmatine amidinohydrolase, EC 3.5.3.11
   H2O + Agmatine -> Urea + Putrescine  (cytosol)
   Genes: CDD59039.1

19. L-Glutamate 5-semialdehyde:NAD+ oxidoreductase, EC 1.2.1.88, 1.5.1.12
   L-Glutamate5-semialdehyde + H2O + NAD -> NADH + L-Glutamate + 2 H+  (cytosol)
   Genes: CDD55994.1

20. Urea-1-carboxylate amidohydrolase, EC 3.5.1.54
   Allophanate + H2O + 3 H+ -> 2 CO2 + 2 NH3  (cytosol)
   Genes: CDD58091.1 and CDD58094.1

21. L-glutamate 5-semialdehyde dehydratase (spontaneous)
   L-Glutamate5-semialdehyde -> H2O + H+ + 1-Pyrroline-5-carboxylate  (cytosol)